# Lysine degradation - Amycolatopsis sp. FBCC-B4732
KEGG pathway aprt00310
Organism: Amycolatopsis sp. FBCC-B4732 (Prokaryotes > Bacteria > Actinomycetota > Amycolatopsis)
Projected from a reference pathway through KEGG orthologs, so not all of it need apply to this organism.
Class: Metabolism > Amino acid metabolism

[Lysine degradation, bacteria, L-lysine => glutarate => succinate/acetyl-CoA (module M00957, partly present)]
1. L-Lysine => 5-Aminopentanamide. L-Lysine + Oxygen <=> 5-Aminopentanamide + CO2 + H2O (R00449, EC 1.13.12.2). Catalysed by lysine 2-monooxygenase: MUY14_01825.
2. 5-Aminopentanamide => 5-Aminopentanoate. 5-Aminopentanamide + H2O <=> 5-Aminopentanoate + Ammonia (R02273, EC 3.5.1.30). Catalysed by 5-aminopentanamidase: MUY14_01830.
3. 5-Aminopentanoate <=> 5-Oxopentanoate. 5-Aminopentanoate + 2-Oxoglutarate <=> 5-Oxopentanoate + L-Glutamate (R02274, EC 2.6.1.48). Catalysed by 4-aminobutyrate aminotransferase / (S)-3-amino-2-methylpropionate transaminase / 5-aminovalerate transaminase: gabT (MUY14_30800).
4. 5-Oxopentanoate <=> Glutarate. 5-Oxopentanoate + NAD+ + H2O <=> Glutarate + NADH + H+ (R02401, EC 1.2.1.20). Catalysed by succinate-semialdehyde dehydrogenase / glutarate-semialdehyde dehydrogenase: MUY14_44925, MUY14_06305, MUY14_16325, MUY14_24080.
5. Glutarate + 2-Oxoglutarate => (S)-2-Hydroxyglutarate + Succinate. Reaction R12216. No gene is listed for this step.
6. (S)-2-Hydroxyglutarate => 2-Oxoglutarate. (S)-2-Hydroxyglutarate + Quinone <=> 2-Oxoglutarate + Hydroquinone (R12217, EC 1.1.5.13). Catalysed by (S)-2-hydroxyglutarate dehydrogenase: lhgO (MUY14_35665).
7. From the product of step 4: Glutarate => Glutaryl-CoA. Reaction R13035. No gene is listed for this step.
8. Glutaryl-CoA => Crotonoyl-CoA. Glutaryl-CoA + Electron-transferring flavoprotein <=> Crotonoyl-CoA + Reduced electron-transferring flavoprotein + CO2 (R02488, EC 1.3.8.6). Catalysed by glutaryl-CoA dehydrogenase: MUY14_04260, MUY14_25125.
9. Crotonoyl-CoA => (S)-3-Hydroxybutanoyl-CoA. (S)-3-Hydroxybutanoyl-CoA <=> Crotonoyl-CoA + H2O (R03026, EC 4.2.1.17). Catalysed by enoyl-CoA hydratase: MUY14_33870, MUY14_28445; 3-hydroxyacyl-CoA dehydrogenase / enoyl-CoA hydratase / 3-hydroxybutyryl-CoA epimerase: MUY14_44845.
10. (S)-3-Hydroxybutanoyl-CoA <=> Acetoacetyl-CoA. (S)-3-Hydroxybutanoyl-CoA + NAD+ <=> Acetoacetyl-CoA + NADH + H+ (R01975, EC 1.1.1.35). Catalysed by 3-hydroxyacyl-CoA dehydrogenase / enoyl-CoA hydratase / 3-hydroxybutyryl-CoA epimerase: MUY14_44845.
11. Acetoacetyl-CoA => Acetyl-CoA. 2 Acetyl-CoA <=> CoA + Acetoacetyl-CoA (R00238, EC 2.3.1.9). Catalysed by acetyl-CoA C-acetyltransferase: MUY14_37390, MUY14_43650, MUY14_44840, MUY14_01780, MUY14_18580, MUY14_23635, MUY14_23660, MUY14_28635.

[Further reactions]
  L-Lysine <=> D-Lysine (R00460, EC 5.1.1.10). Catalysed by amino-acid racemase: MUY14_45670.
  Enzyme N6-(dihydrolipoyl)lysine => Enzyme N6-(lipoyl)lysine. Enzyme N6-(dihydrolipoyl)lysine + NAD+ <=> Enzyme N6-(lipoyl)lysine + NADH + H+ (R07618, EC 1.8.1.4). Catalysed by dihydrolipoyl dehydrogenase: lpdA (MUY14_01880), lpdA (MUY14_25605).
  L-Lysine <=> (3S)-3,6-Diaminohexanoate (R00461, EC 5.4.3.2). Catalysed by lysine 2,3-aminomutase: MUY14_13375.
  4-Trimethylammoniobutanal => 4-Trimethylammoniobutanoate. 4-Trimethylammoniobutanal + NAD+ + H2O <=> 4-Trimethylammoniobutanoate + NADH + H+ (R03283, EC 1.2.1.3). Catalysed by aldehyde dehydrogenase (NAD+): MUY14_32385, MUY14_11280.

[Compounds on the reference map, across all species]
Acetyl-CoA; 2-Oxoglutarate; Glycine; Succinate; L-Lysine; Thiamin diphosphate; Butanoyl-CoA; Acetoacetate; 2-Oxoadipate; Acetoacetyl-CoA; L-Pipecolate; 5-Aminopentanoate; N6-(L-1,3-Dicarboxypropyl)-L-lysine; (S)-2,3,4,5-Tetrahydropyridine-2-carboxylate; Carnitine; Glutarate; Glutaryl-CoA; D-Lysine; Crotonoyl-CoA; L-2-Aminoadipate; 5-Aminopentanamide; (R)-2-Hydroxyglutarate; (3S)-3,6-Diaminohexanoate; (S)-3-Hydroxybutanoyl-CoA; 4-Trimethylammoniobutanal; 4-Trimethylammoniobutanoate; (3S,5S)-3,5-Diaminohexanoate; Procollagen 5-hydroxy-L-lysine; (3S)-3-Hydroxy-N6,N6,N6-trimethyl-L-lysine; Cadaverine; Protein lysine; N6-Acetyl-L-lysine; 5-Acetamidopentanoate; (S)-2-Hydroxyglutarate; 6-Amino-2-oxohexanoate; 5-Oxopentanoate; 5-Phosphooxy-L-lysine; (S)-5-Amino-3-oxohexanoic acid; N6,N6,N6-Trimethyl-L-lysine; D-Lysopine; L-2-Aminoadipate 6-semialdehyde; Delta1-Piperideine-2-carboxylate; 5-(D-Galactosyloxy)-L-lysine-procollagen; (2R,5S)-2,5-Diaminohexanoate; L-3-Aminobutyryl-CoA; Protein N6-methyl-L-lysine; Protein N6,N6-dimethyl-L-lysine; Protein N6,N6,N6-trimethyl-L-lysine; 6-Acetamido-2-oxohexanoate; 2-Amino-5-oxohexanoate; [Dihydrolipoyllysine-residue succinyltransferase] S-glutaryldihydrolipoyllysine; 5-Aminopentanal; Enzyme N6-(lipoyl)lysine; Enzyme N6-(dihydrolipoyl)lysine; L-Hydroxylysine; 4-Carboxy-1-hydroxybutyryl-ThPP

[Related pathways]
  Citrate cycle (TCA cycle); Lysine biosynthesis; Penicillin and cephalosporin biosynthesis; Biotin metabolism
